# beta-Lactam resistance - Providencia stuartii ATCC 33672
KEGG pathway psx01501
Organism: Providencia stuartii ATCC 33672 (Prokaryotes > Bacteria > Enterobacteria > Providencia)
Projected from a reference pathway through KEGG orthologs, so not all of it need apply to this organism.
Class: Human Diseases > Drug resistance: antimicrobial

Interactions and regulation (reference wiring, genes placed by orthology):
UDPMurNAc(oyl-L-Ala-D-gamma-Glu-L-Lys-D-Ala-D-Ala) inhibits DR96_1355 [ampR].
DR96_1355 [ampR] represses expression of DR96_1354 [ampC].
DR96_2415 [ompF] activates beta-Lactam antibiotics.
beta-Lactam antibiotics inhibits mrcA, mrdA, ftsI and the complex of acrB + acrA + tolC.
beta-Lactam antibiotics indirectly activates DR96_1897 [ampG] and mppA group (mppA, oppA3, oppB, oppC, DR96_3268 [oppD], DR96_3267 [oppF]).
mppA group indirectly activates nagZ/DR96_991 [nagZ].
DR96_1897 [ampG] indirectly activates nagZ/DR96_991 [nagZ].
nagZ/DR96_991 [nagZ] indirectly inhibits DR96_1355 [ampR].
DR96_1354 [ampC] inhibits beta-Lactam antibiotics.

Genes:
DR96_2415: gram-negative porin family protein [K09476]
DR96_1897: AmpG-like permease family protein [K08218]
nagZ (DR96_3486): beta-hexosaminidase [K01207; EC 3.2.1.52]
DR96_991: hypothetical protein [K01207; EC 3.2.1.52]
DR96_1355: bacterial regulatory helix-turn-helix , lysR family protein [K17850]
DR96_1354: beta-lactamase family protein [K01467; EC 3.5.2.6]
mppA (DR96_2857): periplasmic murein peptide-binding protein [K15580]
oppA3 (DR96_3271): periplasmic oligopeptide-binding protein [K15580]
oppA3 (DR96_3272): periplasmic oligopeptide-binding protein [K15580]
oppB (DR96_3270): oligopeptide transport system permease protein oppB [K15581]
oppC (DR96_3269): oligopeptide transport system permease protein oppC [K15582]
DR96_3268: hypothetical protein [K15583]
DR96_3267: hypothetical protein [K10823]
DR96_819: tRNA-splicing ligase RtcB family protein [K18148]
DR96_2878: bacterial regulatory s, tetR family protein [K18130]
acrA (DR96_113): acriflavine resistance protein A [K03585]
acrB (DR96_114): acriflavine resistance protein B [K18138]
tolC (DR96_1410): outer membrane protein tolC [K12340]
tolC (DR96_388): outer membrane protein tolC [K12340]
mrcA (DR96_1187): penicillin-binding protein 1A [K05366; EC 2.4.99.28, 3.4.16.4]
mrdA (DR96_2131): penicillin-binding protein 2 [K05515; EC 3.4.16.4]
ftsI (DR96_3938): peptidoglycan synthase ftsI [K03587; EC 3.4.16.4]
